One subsystem of 563192.3 (emmamglass/ProbioticsAndWomensHealth), a genome-scale metabolic model of Bilophila wadsworthia 3_1_6: 4 reactions and 12 genes.
The model file names no subsystems; reactions are grouped by the subsystem or pathway that their identifiers have in BiGG, VMH, KEGG or MetaCyc, so a group may be only a fragment of its pathway.
The model names genes by KEGG entries, such as pca:Pcar_2506. These are probably homologs, not this organism's own genes.

- 3,4-Dihydroxymandelaldehyde + NADH + H+ <-> 3,4-Dihydroxyphenylethyleneglycol + NAD in the cytosol. 3,4-Dihydroxyphenylglycolaldehyde Reductase (EC 1.1.1.1), encoded by pca:Pcar_2506 or sgy:Sgly_1635 or dpr:Despr_1637 or toc:Toce_0214 or caby:Cabys_569 or dma:DMR_01890 or dtu:Dtur_0334 or mta:Moth_1911 or hbo:Hbor_38140.
- 4-Oxobutanoate + Pyruvate <-> 2,4-Dihydroxyhept-2-enedioate in the cytosol. rxn01203 (EC 4.1.2.-), encoded by meg:DKB62_07755 or dfi:AXF13_00870.
- 5-Carboxy-2-oxohept-3-enedioate + H+ -> 2-Hydroxyhepta-2,4-dienedioate + CO2 in the cytosol. 5-Oxopent-3-ene-1,2,5-tricarboxylate carboxy-lyase (EC 4.1.1.68), encoded by aac:Aaci_0337.
- 2-Oxohept-3-enedioate <-> 2-Hydroxyhepta-2,4-dienedioate in the cytosol. rxn02885 (EC 5.3.2.M1, 5.3.3.-), encoded by aac:Aaci_0337.

Subsystem: Tyrosine metabolism